AGORA2 Klebsiella pneumoniae UHKPC04: Ascorbate and aldarate metabolism
Organism: Klebsiella pneumoniae UHKPC04
8 reactions and 15 genes.
Reactions are grouped by the subsystem they have in other AGORA2 strains.

- L-ascorbate-6-phosphate + H2O -> 3-keto-L-gulonate-6-phosphate + H+ in the cytoplasm. L-ascorbate 6-phosphate lactonase (EC 3.1.1.-), encoded by HK33_RS21240.
- 2,5-diketo-D-gluconate + H+ + NADPH <-> 5-Dehydro-D-gluconate + NADP+ in the cytoplasm. 2,5-diketo-D-gluconate reductase (NADPH), encoded by WP_002908287.1 or WP_002908285.1.
- D-Galactarate -> 5-Dehydro-4-deoxy-D-glucarate + H2O in the cytoplasm. galactarate dehydratase (EC 4.2.1.42), encoded by HK33_RS25765 or WP_002883303.1 or HK33_RS04875 or HK33_RS01500.
- 5-Dehydro-4-deoxy-D-glucarate -> 2-Hydroxy-3-oxopropanoate + Pyruvate in the cytoplasm. 5-dehydro-4-deoxyglucarate aldolase (EC 4.1.2.20), encoded by HK33_RS25780.
- 2-Hydroxy-3-oxopropanoate + Pyruvate <-> 2-Dehydro-3-deoxy-D-glucarate in the cytoplasm. 2-dehydro-3-deoxyglucarate aldolase (EC 4.1.2.20), encoded by HK33_RS25780.
- D-glucarate(2-) -> 5-Dehydro-4-deoxy-D-glucarate + H2O in the cytoplasm. glucarate dehydratase (EC 4.2.1.40), encoded by WP_002915223.1 or WP_002915224.1 or HK33_RS16160 or WP_002892496.1 or WP_002886970.1.
- D-glucarate(2-) -> 2-Dehydro-3-deoxy-D-glucarate + H2O in the cytoplasm. D-glucarate hydro-lyase (EC 4.2.1.40), encoded by WP_002915224.1 or WP_002915223.1 or HK33_RS16160 or WP_002886970.1 or WP_002892496.1.
- L-gulono-1,4-lactone + H2O <-> L-gulonate + H+ in the cytoplasm. L-Gulono-1,4-lactone lactonohydrolase, encoded by WP_002910438.1 or WP_002889433.1.